Pathway: Degradation of aromatic compounds - Ligilactobacillus salivarius JCM1046
KEGG pathway lsj01220
Organism: Ligilactobacillus salivarius JCM1046 (Prokaryotes > Bacteria > Bacilli > Ligilactobacillus)
Genes are placed on KEGG's reference pathway by orthology. The organism may not use every step.
Class: Pathway map

Reactions
2-Hydroxymuconate <=> gamma-Oxalocrotonate (R03966, EC 5.3.2.6). Catalysed by 4-oxalocrotonate tautomerase: LSJ_1005c.
Acetaldehyde => Acetyl-CoA. Acetaldehyde + CoA + NAD+ <=> Acetyl-CoA + NADH + H+ (R00228, EC 1.2.1.10). Catalysed by acetaldehyde dehydrogenase / alcohol dehydrogenase: LSJ_2149c.
2-Hydroxy-5-methyl-cis,cis-muconate <=> 2-Oxo-5-methyl-cis-muconate (R05389, EC 5.3.2.6). Catalysed by 4-oxalocrotonate tautomerase: LSJ_1005c.
4-Methylbenzyl alcohol => p-Tolualdehyde. 4-Methylbenzyl alcohol + NAD+ <=> p-Tolualdehyde + NADH + H+ (R05282, EC 1.1.1.90). Catalysed by aryl-alcohol dehydrogenase: LSJ_2035.
2-Methylbenzyl alcohol => 2-Methylbenzaldehyde. 2-Methylbenzyl alcohol + NAD+ <=> 2-Methylbenzaldehyde + NADH + H+ (R05348, EC 1.1.1.90). Catalysed by aryl-alcohol dehydrogenase: LSJ_2035.
3-Methylbenzyl alcohol => 3-Methylbenzaldehyde. 3-Methylbenzyl alcohol + NAD+ <=> 3-Methylbenzaldehyde + NADH + H+ (R05347, EC 1.1.1.90). Catalysed by aryl-alcohol dehydrogenase: LSJ_2035.
Benzyl alcohol => Benzaldehyde. Benzyl alcohol + NAD+ <=> Benzaldehyde + NADH + H+ (R01763, EC 1.1.1.90). Catalysed by aryl-alcohol dehydrogenase: LSJ_2035.
1-Hydroxymethylnaphthalene => 1-Naphthaldehyde. 1-Hydroxymethylnaphthalene + NAD+ <=> 1-Naphthaldehyde + NADH + H+ (R06917, EC 1.1.1.1). Catalysed by acetaldehyde dehydrogenase / alcohol dehydrogenase: LSJ_2149c.
(2-Naphthyl)methanol => 2-Naphthaldehyde. (2-Naphthyl)methanol + NAD+ <=> 2-Naphthaldehyde + NADH + H+ (R06927, EC 1.1.1.1). Catalysed by acetaldehyde dehydrogenase / alcohol dehydrogenase: LSJ_2149c.
